One subsystem of AGORA 1.03 Streptococcus pseudopneumoniae IS7493, a genome-scale metabolic model of Streptococcus pseudopneumoniae IS7493: 62 reactions and 28 genes.

reaction | equation | compartment | EC | gene rule | PMID
deoxycytidine kinase | ATP + Deoxycytidine <-> ADP + dCMP + H+ | cytosol | - | - | -
Cytidylate Kinase (dCMP) | ATP + dCMP <-> ADP + dCDP | cytosol | 2.7.4.13, 2.7.4.14, 2.7.4.25 | g.23632.CDS.1438 | -
adenylate kinase (dCTP) | AMP + dCTP <-> ADP + dCDP | cytosol | - | 1054460.4.peg.356 | -
Nucleoside-Diphosphate Kinase (ATP:dCDP) | ATP + dCDP <-> ADP + dCTP | cytosol | 2.7.4.6 | g.23632.CDS.1402 | -
Adenylate Kinase | AMP + ATP <-> 2 ADP | cytosol | 2.7.4.3 | 1054460.4.peg.356 | -
adenylate kinase (Inorganic triphosphate) | AMP + triphosphate(5-) <-> ADP + Diphosphate | cytosol | 2.7.4.3 | g.23632.CDS.230 | -
Adentylate Kinase (GTP) | AMP + GTP <-> ADP + GDP | cytosol | 2.7.4.10, 2.7.4.4 | 1054460.4.peg.356 | -
Adenylate Cyclase | ATP -> 3,5-cyclic AMP(1-) + Diphosphate | cytosol | 4.6.1.1 | g.23632.CDS.1197 or g.23632.CDS.1197 | -
ADPribose Diphosphatase | ADPribose + H2O -> AMP + 2 H+ + alpha-D-Ribose 5-phosphate | cytosol | 3.6.1.13 | g.23632.CDS.748 | -
3, 5-Bisphosphate Nucleotidase | H2O + adenosine 3,5-bismonophosphate(4-) -> AMP + phosphate | cytosol | 3.1.3.7, 3.1.3.97 | unknown gene | -
ATPcytidine 5-Phosphotransferase | ATP + Cytidine -> ADP + CMP + H+ | cytosol | 2.7.1.213, 2.7.1.48 | g.23632.CDS.1030 | -
cytidine kinase (GTP) | Cytidine + GTP -> CMP + GDP + H+ | cytosol | 2.7.1.213, 2.7.1.48 | g.23632.CDS.1030 | -
Cytidylate Kinase (CMP) | ATP + CMP <-> ADP + CDP | cytosol | 2.7.4.14, 2.7.4.25 | g.23632.CDS.1438 | -
adenylate kinase (CTP) | AMP + CTP <-> ADP + CDP | cytosol | - | 1054460.4.peg.356 | -
Nucleoside-Diphosphate Kinase (ATP:CDP) | ATP + CDP <-> ADP + CTP | cytosol | 2.7.4.6 | g.23632.CDS.1402 | -
ribonucleoside-triphosphate reductase (CTP) | CTP + Reduced thioredoxin -> dCTP + H2O + Oxidized thioredoxin | cytosol | 1.17.4.2 | g.23632.CDS.329 or g.23632.CDS.968 | -
Ribonucleoside-Diphosphate Reductase (CDP) | CDP + Reduced thioredoxin -> dCDP + H2O + Oxidized thioredoxin | cytosol | 1.17.4.1 | g.23632.CDS.1974 and g.23632.CDS.1377 and g.23632.CDS.413 | -
Deoxyguanylate Kinase (dGMP:ATP) | ATP + dGMP <-> ADP + dGDP | cytosol | 2.7.4.12, 2.7.4.13, 2.7.4.8 | g.23632.CDS.1681 or g.23632.CDS.1681 | -
adenylate kinase (dGTP) | AMP + dGTP <-> ADP + dGDP | cytosol | - | 1054460.4.peg.356 | -
Nucleoside-Diphosphate Kinase (ATP:dGDP) | ATP + dGDP <-> ADP + dGTP | cytosol | 2.7.4.6 | g.23632.CDS.1402 | -
Deoxyuridine Kinase (ATP:Deoxyuridine) | ATP + Deoxyuridine -> ADP + dUMP + H+ | cytosol | 2.7.1.145, 2.7.1.21 | g.23632.CDS.1263 | -
Thymidylate Synthase | dUMP + 5,10-Methylenetetrahydrofolate -> 7,8-Dihydrofolate + dTMP | cytosol | 2.1.1.45 | g.23632.CDS.673 | -
DTMP Kinase | ATP + dTMP -> ADP + dTDP | cytosol | 2.7.4.12, 2.7.4.13, 2.7.4.9 | g.23632.CDS.1064 | -
adenylate kinase (dTTP) | AMP + dTTP <-> ADP + dTDP | cytosol | - | 1054460.4.peg.356 | -
Nucleoside-Diphosphate Kinase (ATP:dTDP) | ATP + dTDP <-> ADP + dTTP | cytosol | 2.7.4.6 | g.23632.CDS.1402 | -
Nucleoside triphosphate pyrophosphorylase (dttp) | dTTP + H2O -> dTMP + H+ + Diphosphate | cytosol | 3.6.1.19, 3.6.1.9 | - | -
ATP:dUMP Phosphotransferase | ATP + dUMP <-> ADP + dUDP | cytosol | - | g.23632.CDS.1681 | -
adenylate kinase (dUTP) | AMP + dUTP <-> ADP + dUDP | cytosol | - | 1054460.4.peg.356 | -
Nucleoside-Diphosphate Kinase (ATP:dUDP) | ATP + dUDP <-> ADP + dUTP | cytosol | 2.7.4.6 | g.23632.CDS.1402 | -
Deoxyuridine Phosphorylase | Deoxyuridine + phosphate <-> 2-Deoxy-D-ribose 1-phosphate + uracil | cytosol | 2.4.2.1, 2.4.2.2, 2.4.2.3 | (g.23632.CDS.118 or g.23632.CDS.799) or g.23632.CDS.498 | -
Nucleoside-Diphosphate Kinase (ATP:GDP) | ATP + GDP <-> ADP + GTP | cytosol | 2.7.4.6 | g.23632.CDS.1402 | -
Nucleoside-Diphosphate Kinase (ATP:UDP) | ATP + UDP <-> ADP + UTP | cytosol | 2.7.4.6 | 1054460.4.peg.1981 | -
CTP Synthase (NH3) | ATP + Ammonium + UTP -> ADP + CTP + 2 H+ + phosphate | cytosol | 6.3.4.2 | g.23632.CDS.427 or g.23632.CDS.49 | -
UTPcytidine 5-phosphotransferase | Cytidine + UTP -> CMP + H+ + UDP | cytosol | - | g.23632.CDS.1030 | -
ribonucleoside-triphosphate reductase (UTP) | Reduced thioredoxin + UTP -> dUTP + H2O + Oxidized thioredoxin | cytosol | 1.17.4.2 | g.23632.CDS.329 or g.23632.CDS.968 | -
Uridine triphosphate:AMP phosphotransferase | AMP + UTP <-> ADP + UDP | cytosol | - | 1054460.4.peg.356 | -
5-Nucleotidase (dAMP) | dAMP(2-) + H2O -> 2-deoxyadenosine + phosphate | cytosol | 3.1.3.5, 3.1.3.89 | - | -
5-Nucleotidase (AMP) | AMP + H2O -> Adenosine + phosphate | cytosol | 3.1.3.5 | - | -
Adenosine Kinase | Adenosine + ATP -> ADP + AMP + H+ | cytosol | 2.7.1.20, 2.7.1.74 | g.23632.CDS.1437 | -
Purine-Nucleoside Phosphorylase (Adenosine) | Adenosine + phosphate <-> Adenine + alpha-D-Ribose 1-phosphate | cytosol | 2.4.2.1 | g.23632.CDS.799 or g.23632.CDS.118 | -
Purine-Nucleoside Phosphorylase (Xanthosine) | phosphate + xanthosine <-> alpha-D-Ribose 1-phosphate + Xanthine | cytosol | 2.4.2.-, 2.4.2.1 | g.23632.CDS.118 or g.23632.CDS.799 | -
5-Nucleotidase (dGMP) | dGMP + H2O -> Deoxyguanosine + phosphate | cytosol | 3.1.3.5, 3.1.3.89 | - | -
Ribonucleoside-Diphosphate Reductase (ADP) | ADP + Reduced thioredoxin -> dADP + H2O + Oxidized thioredoxin | cytosol | 1.17.4.1 | g.23632.CDS.413 and g.23632.CDS.1377 and g.23632.CDS.1974 | -
adenylate kinase (dATP) | AMP + dATP <-> ADP + dADP | cytosol | - | 1054460.4.peg.356 | -
guanylate kinase (GMPdATP) | dATP + GMP <-> dADP + GDP | cytosol | 2.7.4.8 | g.23632.CDS.1681 | -
Nucleoside-Diphosphate Kinase (ATP:dADP) | ATP + dADP <-> ADP + dATP | cytosol | 2.7.4.6 | g.23632.CDS.1402 | -
ATP:AMP Phosphotransferase Ec:2.7.4.11 | ATP + dAMP(2-) <-> ADP + dADP | cytosol | - | g.23632.CDS.230 | -
Ribonucleoside-Diphosphate Reductase (GDP) | GDP + Reduced thioredoxin -> dGDP + H2O + Oxidized thioredoxin | cytosol | 1.17.4.1 | g.23632.CDS.413 and g.23632.CDS.1974 and g.23632.CDS.1377 | -
Ribonucleoside-Diphosphate Reductase (UDP) | Reduced thioredoxin + UDP -> dUDP + H2O + Oxidized thioredoxin | cytosol | 1.17.4.1 | g.23632.CDS.413 and g.23632.CDS.1974 and g.23632.CDS.1377 | -
ribonucleoside-triphosphate reductase (ATP) | ATP + Reduced thioredoxin -> dATP + H2O + Oxidized thioredoxin | cytosol | 1.17.4.2 | g.23632.CDS.329 or g.23632.CDS.968 | -
ribonucleoside-triphosphate reductase (GTP) | GTP + Reduced thioredoxin -> dGTP + H2O + Oxidized thioredoxin | cytosol | 1.17.4.2 | g.23632.CDS.968 or g.23632.CDS.329 | -
Thymidine Kinase (ATP:Thymidine) | ATP + Thymidine -> ADP + dTMP + H+ | cytosol | 2.7.1.145, 2.7.1.21 | g.23632.CDS.1263 | -
UMP Kinase | ATP + UMP <-> ADP + UDP | cytosol | 2.7.4.14, 2.7.4.22, 2.7.4.4 | 1054460.4.peg.1303 | -
Adenylosuccinate Synthase | L-aspartate(1-) + GTP + IMP -> N6-(1,2-Dicarboxyethyl)-AMP + GDP + 2 H+ + phosphate | cytosol | 6.3.4.4 | 1054460.4.peg.85 | -
ITPcytidine 5-phosphotransferase | Cytidine + ITP(3-) -> CMP + H+ + IDP(3-) | cytosol | - | g.23632.CDS.1438 | -
Nucleoside-Diphosphate Kinase (ATP:IDP) | ATP + IDP(3-) <-> ADP + ITP(3-) | cytosol | 2.7.4.6 | g.23632.CDS.1402 | -
Guanylate Kinase (GMP:ATP) | ATP + GMP <-> ADP + GDP | cytosol | 2.7.4.8 | g.23632.CDS.1681 or g.23632.CDS.1681 | -
GMP Reductase | GMP + 2 H+ + NADPH -> IMP + NADP+ + Ammonium | cytosol | 1.7.1.7 | g.23632.CDS.1295 | -
IMP Dehydrogenase | H2O + IMP + NAD+ -> H+ + NADH + Xanthosine 5-phosphate | cytosol | 1.1.1.205 | 1054460.4.peg.2233 | -
GMP Synthase | ATP + L-glutamine + H2O + Xanthosine 5-phosphate -> AMP + L-glutamate(1-) + GMP + 2 H+ + Diphosphate | cytosol | 6.3.5.2 | 1054460.4.peg.1411 | -
5-Nucleotidase (GMP) | GMP + H2O -> Guanosine + phosphate | cytosol | 3.1.3.5 | - | -
5-Nucleotidase (XMP) | H2O + Xanthosine 5-phosphate -> phosphate + xanthosine | cytosol | 3.1.3.5 | - | -

Genes: 1054460.4.peg.356, g.23632.CDS.230, g.23632.CDS.1197, g.23632.CDS.1437, g.23632.CDS.748, 1054460.4.peg.85, g.23632.CDS.427, g.23632.CDS.49, g.23632.CDS.1030, g.23632.CDS.1438, g.23632.CDS.1681, g.23632.CDS.1064, g.23632.CDS.1263, g.23632.CDS.118, g.23632.CDS.799, g.23632.CDS.498, g.23632.CDS.1295, 1054460.4.peg.1411, 1054460.4.peg.2233, g.23632.CDS.1402, 1054460.4.peg.1981, g.23632.CDS.413, g.23632.CDS.1377, g.23632.CDS.1974, g.23632.CDS.329, g.23632.CDS.968, g.23632.CDS.673, 1054460.4.peg.1303

Subsystem: Nucleotide interconversion